E. coli MG1655 (complicatedZ/CGP): Pentose phosphate pathway
Organism: an organism or community that the file does not name
19 reactions and 20 genes.
The model file names no subsystems; reactions are grouped by the subsystem or pathway that their identifiers have in BiGG, VMH, KEGG or MetaCyc, so a group may be only a fragment of its pathway.

- ATP + D-Ribose => ADP + H+ + ribose-5-phosphate in the cytosol. ATP:D-ribose 5-phosphotransferase (EC 2.7.1.15), encoded by JFOAJCFA_03946.
- ribose-5-phosphate <=> D-Ribulose5-phosphate in the cytosol. D-ribose-5-phosphate aldose-ketose-isomerase (EC 5.3.1.6), encoded by JFOAJCFA_04327 or JFOAJCFA_03073.
- D-Ribulose5-phosphate <=> D-Xylulose5-phosphate in the cytosol. D-Ribulose-5-phosphate 3-epimerase (EC 5.1.3.1), encoded by JFOAJCFA_03559.
- Glyceraldehyde3-phosphate + Sedoheptulose7-phosphate <=> ribose-5-phosphate + D-Xylulose5-phosphate in the cytosol. Sedoheptulose-7-phosphate:D-glyceraldehyde-3-phosphate glycolaldehyde transferase (EC 2.2.1.1), encoded by JFOAJCFA_03093 or JFOAJCFA_02602.
- ATP + ribose-5-phosphate <=> AMP + H+ + PRPP in the cytosol. ATP:D-ribose-5-phosphate diphosphotransferase (EC 2.7.6.1), encoded by JFOAJCFA_01273.
- Ribose 1-phosphate <=> ribose-5-phosphate in the cytosol. D-Ribose 1,5-phosphomutase (EC 5.4.2.2, 5.4.2.7), encoded by JFOAJCFA_04644.
- ATP + 2-keto-3-deoxygluconate => ADP + H+ + 2-Keto-3-deoxy-6-phosphogluconate in the cytosol. ATP:2-dehydro-3-deoxy-D-gluconate 6-phosphotransferase (EC 2.7.1.178, 2.7.1.45), encoded by JFOAJCFA_03703.
- 2-Keto-3-deoxy-6-phosphogluconate <=> Pyruvate + Glyceraldehyde3-phosphate in the cytosol. 2-dehydro-3-deoxy-D-gluconate-6-phosphate D-glyceraldehyde-3-phosphate-lyase (EC 4.1.2.-, 4.1.2.14), encoded by JFOAJCFA_01956.
- Glyceraldehyde3-phosphate + Sedoheptulose7-phosphate <=> D-fructose-6-phosphate + D-Erythrose4-phosphate in the cytosol. sedoheptulose-7-phosphate:D-glyceraldehyde-3-phosphate glyceronetransferase (EC 2.2.1.2), encoded by JFOAJCFA_02601 or JFOAJCFA_00008.
- deoxyribose-5-phosphate <=> Acetaldehyde + Glyceraldehyde3-phosphate in the cytosol. 2-deoxy-D-ribose-5-phosphate acetaldehyde-lyase (D-glyceraldehyde-3-phosphate-forming) (EC 4.1.2.4), encoded by JFOAJCFA_04642.
- ATP + Glycerate => ADP + H+ + 2-Phospho-D-glycerate in the cytosol. ATP:(R)-glycerate 2-phosphotransferase (EC 2.7.1.-, 2.7.1.165, 2.7.1.31), encoded by JFOAJCFA_03285.
- ATP + Ribose 1,5-bisphosphate => ADP + H+ + PRPP in the cytosol. ATP:ribose-1,5-bisphosphate phosphotransferase (EC 2.7.4.23), encoded by JFOAJCFA_04331.
- H2O + 6-phospho-D-glucono-1-5-lactone => H+ + 6-Phospho-D-gluconate in the cytosol. 6-Phospho-D-glucono-1,5-lactone lactonohydrolase (EC 3.1.1.31), encoded by JFOAJCFA_00822.
- 6-Phospho-D-gluconate => H2O + 2-Keto-3-deoxy-6-phosphogluconate in the cytosol. 6-Phospho-D-gluconate hydro-lyase(2-dehydro-3-deoxy-6-phospho-D-gluconate-forming) (EC 4.2.1.12), encoded by JFOAJCFA_01957.
- NADP + 6-Phospho-D-gluconate => NADPH + CO2 + D-Ribulose5-phosphate in the cytosol. 6-Phospho-D-gluconate:NADP+ 2-oxidoreductase (decarboxylating) (EC 1.1.1.351, 1.1.1.44), encoded by JFOAJCFA_02138.
- 6-Phospho-D-gluconate => H2O + 2-Dehydro-3-deoxy-D-galactonate 6-phosphate in the cytosol. 6-Phospho-D-gluconate hydro-lyase(2-dehydro-3-deoxy-6-phospho-D-gluconate-forming) (EC 4.2.1.12), encoded by JFOAJCFA_01957.
- deoxyribose-1-phosphate <=> deoxyribose-5-phosphate in the cytosol. 2-Deoxy-D-ribose 1-phosphate 1,5-phosphomutase (EC 5.4.2.7), encoded by JFOAJCFA_04644.
- ADP + H+ + deoxyribose-5-phosphate <=> ATP + Thyminose in the cytosol. Deoxyribokinase (EC 2.7.1.15), encoded by JFOAJCFA_03946.
- ATP + GLCN => ADP + H+ + 6-Phospho-D-gluconate in the cytosol. ATP:D-Gluconate 6-phosphotransferase (EC 2.7.1.12), encoded by JFOAJCFA_03608 or JFOAJCFA_04515.

Genes: JFOAJCFA_01956, JFOAJCFA_04327, JFOAJCFA_03073, JFOAJCFA_03946, JFOAJCFA_01957, JFOAJCFA_03703, JFOAJCFA_03559, JFOAJCFA_03285, JFOAJCFA_04331, JFOAJCFA_00822, JFOAJCFA_02601, JFOAJCFA_00008, JFOAJCFA_04644, JFOAJCFA_04642, JFOAJCFA_01273, JFOAJCFA_02138, JFOAJCFA_03093, JFOAJCFA_02602, JFOAJCFA_03608, JFOAJCFA_04515